Selenocompound metabolism - Stenotrophomonas sp. ASS1
KEGG pathway stes00450
Organism: Stenotrophomonas sp. ASS1 (Prokaryotes > Bacteria > other Gammaproteobacteria > Stenotrophomonas)
Projected from a reference pathway through KEGG orthologs, so not all of it need apply to this organism.
Class: Metabolism > Metabolism of other amino acids

Reactions:
  L-Selenocysteine => L-Alanine + Hydrogen selenide. L-Selenocysteine + Reduced acceptor <=> Hydrogen selenide + L-Alanine + Acceptor (R03599, EC 4.4.1.16). Catalysed by cysteine desulfurase / selenocysteine lyase: MG068_04970.
  Hydrogen selenide => Selenophosphoric acid. ATP + Hydrogen selenide + H2O <=> AMP + Selenophosphoric acid + Orthophosphate (R03595, EC 2.7.9.3). Catalysed by selenide, water dikinase: MG068_16855.
  L-Seryl-tRNA(Sec) + Selenophosphoric acid => L-Selenocysteinyl-tRNA(Sec). L-Seryl-tRNA(Sec) + Selenophosphoric acid <=> L-Selenocysteinyl-tRNA(Sec) + Orthophosphate (R08219, EC 2.9.1.1). Catalysed by L-seryl-tRNA(Ser) seleniumtransferase: MG068_16840.
  Se-Methyl-L-selenocysteine => Methaneselenol. Se-Methyl-L-selenocysteine + H2O <=> Pyruvate + Ammonia + Methaneselenol (R09366, EC 4.4.1.1). Catalysed by cystathionine gamma-lyase: MG068_02495.
  L-Selenocysteine => L-Selenocystathionine. O-Phosphorylhomoserine + L-Selenocysteine <=> L-Selenocystathionine + Orthophosphate (R04944, EC 2.5.1.48). Catalysed by cystathionine gamma-synthase: MG068_15740.
  Selenohomocysteine => L-Selenomethionine. Selenohomocysteine + 5-Methyltetrahydropteroyltri-L-glutamate <=> L-Selenomethionine + Tetrahydropteroyltri-L-glutamate (R09365, EC 2.1.1.13, 2.1.1.14). Catalysed by 5-methyltetrahydrofolate--homocysteine methyltransferase: MG068_13520, MG068_13525; 5-methyltetrahydropteroyltriglutamate--homocysteine methyltransferase: MG068_10770.
  L-Selenomethionine => Methaneselenol. L-Selenomethionine + H2O <=> Methaneselenol + Ammonia + 2-Oxobutanoate (R04770, EC 4.4.1.1). Catalysed by cystathionine gamma-lyase: MG068_02495.
  L-Selenomethionine => Selenomethionyl-tRNA(Met). ATP + L-Selenomethionine + tRNA(Met) <=> AMP + Diphosphate + Selenomethionyl-tRNA(Met) (R04773, EC 6.1.1.10). Catalysed by methionyl-tRNA synthetase: MG068_15120.
  L-Selenocysteine => L-Selenocystathionine. O-Succinyl-L-homoserine + L-Selenocysteine <=> L-Selenocystathionine + Succinate (R04946, EC 2.5.1.48). Catalysed by cystathionine gamma-synthase: MG068_15740.
  Selenite => Hydrogen selenide. Hydrogen selenide + 3 NADP+ + 3 H2O <=> Selenite + 3 NADPH + 5 H+ (R03596, EC 1.8.1.9). Catalysed by thioredoxin reductase (NADPH): trxB (MG068_10280).
  Methylselenic acid => Methaneselenol. 2 NADPH + 2 H+ + Methylselenic acid <=> 2 NADP+ + 2 H2O + Methaneselenol (R09372, EC 1.8.1.9). Catalysed by thioredoxin reductase (NADPH): trxB.
